# Phospholipid Biosynthesis CL(15:0/12:0(3-OH)/15:0/12:0(3-OH)) (SMP0001960, PW001946)

Organism: Escherichia coli
Category: Metabolite Pathway / Metabolic

## Description
Phospholipids are membrane components in E. coli. The major phospholipids of E. coli are phosphatidylethanolamine, phosphatidylglycerol, and cardiolipin. All phospholipids contain sn-glycerol-3-phosphate esterified with fatty acids at the sn-1 and sn-2 positions. The reaction starts from a glycerone phosphate (dihydroxyacetone phosphate) produced in glycolysis. The glycerone phosphate is transformed into an sn-glycerol 3-phosphate (glycerol 3 phosphate) by NADPH-driven glycerol-3-phosphate dehydrogenase. sn-Glycerol 3-phosphate is transformed to a 1-acyl-sn-glycerol 3-phosphate (lysophosphatidic acid). This can be achieved by an sn-glycerol-3-phosphate acyltransferase that interacts either with a long-chain acyl-CoA or with an acyl-[acp]. The 1-acyl-sn-glycerol 3-phosphate is transformed into a 1,2-diacyl-sn-glycerol 3-phosphate (phosphatidic acid) through a 1-acylglycerol-3-phosphate O-acyltransferase. This compound is then converted into a CPD-diacylglycerol through a CTP phosphatidate cytididyltransferase. CPD-diacylglycerol can be transformed either into an L-1-phosphatidylserine or an L-1-phosphatidylglycerol-phosphate through a phosphatidylserine synthase or a phosphatidylglycerophosphate synthase, respectively. The L-1-phosphatidylserine transforms into L-1-phosphatidylethanolamine through a phosphatidylserine decarboxylase. On the other hand, L-1-phosphatidylglycerol-phosphate gets transformed into an L-1-phosphatidyl-glycerol through a phosphatidylglycerophosphatase. These 2 products combine to produce a cardiolipin and an ethanolamine. The L-1 phosphatidyl-glycerol can also interact with cardiolipin synthase resulting in a glycerol and a cardiolipin.

## Proteins
1-acyl-sn-glycerol-3-phosphate acyltransferase (plsC, P26647); Cardiolipin synthase (clsA, P0A6H8); Glycerol-3-phosphate dehydrogenase [NAD(P)+] (gpsA, P0A6S7); Phosphatidylglycerophosphatase A (pgpA, P18200); Putative cardiolipin synthase ybhO (clsB, P0AA84); Acyl carrier protein (acpP, P0A6A8); Glycerol-3-phosphate acyltransferase (plsB, P0A7A7); CDP-diacylglycerol--glycerol-3-phosphate 3-phosphatidyltransferase (pgsA, P0ABF8); Phosphatidate cytidylyltransferase (cdsA, P0ABG1); Phosphatidylglycerophosphatase B (pgpB, P0A924)

## Metabolites
CDP-DG(15:0/12:0(3-OH)); CL(15:0/12:0(3-OH)/15:0/12:0(3-OH)); Coenzyme A; Cytidine monophosphate; Cytidine triphosphate; DG(15:0/12:0(3-OH)/0:0); DG(19:1(9Z)/18:1(9Z)/0:0); Dihydroxyacetone phosphate; Glycerol; Glycerol 3-phosphate; Hydrogen Ion; LPA(18:1(9Z)/0:0); NADP; NADPH; Octadecenoyl-CoA (N-C18:1CoA); PG(15:0/12:0(3-OH)); PGP(15:0/12:0(3-OH)); Phosphate; Pyrophosphate; Stearoyl-CoA; Water

## Reactions
1. Dihydroxyacetone phosphate + Hydrogen Ion + NADPH => NADP + Glycerol 3-phosphate; catalysed by glycerol-3-phosphate dehydrogenase (aerobic) (gpsA); EC 1.1.1.94
2. Acyl carrier protein (acpP) + Glycerol 3-phosphate => Acyl carrier protein (acpP) + LPA(18:1(9Z)/0:0); catalysed by Glycerol-3-phosphate acyltransferase (plsB)
3. LPA(18:1(9Z)/0:0) + Stearoyl-CoA => Coenzyme A + DG(19:1(9Z)/18:1(9Z)/0:0); catalysed by 1-acyl-sn-glycerol-3-phosphate acyltransferase (plsC)
4. Acyl carrier protein (acpP) + LPA(18:1(9Z)/0:0) => Acyl carrier protein (acpP) + DG(19:1(9Z)/18:1(9Z)/0:0); catalysed by 1-acyl-sn-glycerol-3-phosphate acyltransferase (plsC)
5. Octadecenoyl-CoA (N-C18:1CoA) + Glycerol 3-phosphate => Coenzyme A + LPA(18:1(9Z)/0:0); catalysed by Glycerol-3-phosphate acyltransferase (plsB)
6. Cytidine triphosphate + 2 DG(15:0/12:0(3-OH)/0:0) + Hydrogen Ion => Pyrophosphate + 2 CDP-DG(15:0/12:0(3-OH)); catalysed by Phosphatidate cytidylyltransferase (cdsA)
7. Glycerol 3-phosphate + 2 CDP-DG(15:0/12:0(3-OH)) => Cytidine monophosphate + Hydrogen Ion + 2 PGP(15:0/12:0(3-OH)); catalysed by CDP-diacylglycerol--glycerol-3-phosphate 3-phosphatidyltransferase (pgsA)
8. Water + 2 PGP(15:0/12:0(3-OH)) => 2 PG(15:0/12:0(3-OH)) + Phosphate; catalysed by phosphatidylglycerophosphatase (pgpB, pgpA)
9. 2 PG(15:0/12:0(3-OH)) => Glycerol + CL(15:0/12:0(3-OH)/15:0/12:0(3-OH)); catalysed by cardiolipin synthase (clsB, clsA)

## Linked pathways
glycolysis and pyruvate dehydrogenase (SMP00807)

## References
PMID 26443744, PMID 8041620, PMID 9278503, PMID 16738553, PMID 10074094, PMID 6251087, PMID 6997313, PMID 1557036, PMID 2995358, PMID 2002065, PMID 9205837, PMID 3042771, PMID 7610040, PMID 3003065, PMID 8195097, PMID 9097040, PMID 2846511, PMID 8940025